One subsystem of Path2Models BMID000000141438, a genome-scale metabolic model of Rickettsia heilongjiangensis (strain ATCC VR-1524 / 054): 5 reactions and 3 genes.
The model assigns no subsystems; reactions are grouped by the KEGG pathway of their KEGG reaction, so a group may be only a fragment of its pathway. Arrows are two-way because the pipeline did not curate directions.

reaction | equation | compartment | EC | gene rule | PMID
1D-myo-Inositol 3-phosphate phosphohydrolase | H2O + 1D-myo-inositol 3-phosphate(2-) <=> myo-inositol + phosphate | intracellular | 3.1.3.25 | Rh054_01845 | -
dTDP-6-deoxy-L-talose:NADP+ 4-oxidoreductase | H(+) + dTDP-4-dehydro-6-deoxy-L-mannose(2-) + NADPH <=> NADP(+) + dTDP-6-deoxy-beta-L-mannose | intracellular | 1.1.1.133, 1.1.1.134 | Rh054_02630 or MetaCyc_GI4V_473_MONOMER | -
dTDP-4-dehydro-6-deoxy-D-glucose 3,5-epimerase | dTDP-4-dehydro-6-deoxy-L-mannose(2-) <=> dTDP-4-dehydro-6-deoxy-alpha-D-glucose | intracellular | 5.1.3.13 | - | -
dTDPglucose 4,6-hydro-lyase | H2O + dTDP-4-dehydro-6-deoxy-alpha-D-glucose <=> dTDP-alpha-D-glucose | intracellular | 4.2.1.46 | - | -
dTTP:alpha-D-glucose-1-phosphate thymidylyltransferase | H(+) + diphosphate(3-) + dTDP-alpha-D-glucose <=> H(+) + dTTP(3-) + alpha-D-glucose 1-phosphate(2-) | intracellular | 2.7.7.24, 2.7.7.33 | - | -

Subsystem: Streptomycin biosynthesis